hydrogen sulfide biosynthesis II (mammalian) in an organism or community that the file does not name
Subsystem of filtered-Reactions.tbl (DriesClose/Validation-PaRMMoSaHN), a genome-scale metabolic model of an organism or community that the file does not name. It holds 8 reactions and 5 genes.

reaction | equation | compartment | EC | gene rule | PMID
rxn00949_c0: L-homocysteine hydrogen-sulfide-lyase (deaminating; 2-oxobutanoate-forming) | H2O + Homocysteine => H+ + NH3 + 2-Oxobutyrate + H2S | cytosol | 4.4.1.2 | KDHFCO_00490 or KDHFCO_09215 or KDHFCO_11355 | -
rxn05909_c0: L-serine hydro-lyase (adding hydrogen sulfide, L-cysteine-forming) | H+ + L-Serine + H2S <=> H2O + L-Cysteine | cytosol | 4.2.1.22, 4.2.1.21 | KDHFCO_02640 or KDHFCO_09210 | -
rxn00566_c0: L-Cysteine hydrogen-sulfide-lyase (deaminating; pyruvate-forming) | H2O + L-Cysteine => H+ + Pyruvate + NH3 + H2S | cytosol | 4.4.1.1, 4.2.1.15 | KDHFCO_00490 or KDHFCO_09215 or KDHFCO_11355 | -
rxn14246_c0: L-homocysteine hydrogen-sulfide-lyase | Homocysteine <=> H+ + H2S + 2-Aminobut-2-enoate | cytosol | 4.4.1.2 | KDHFCO_00490 or KDHFCO_09215 or KDHFCO_11355 | -
rxn14167_c0: 2-Aminobut-2-enoate aminohydrolase (spontaneous) | H2O + 2-Aminobut-2-enoate => NH3 + 2-Oxobutyrate | cytosol | 4.4.1.1, 4.2.1.15 | KDHFCO_00490 or KDHFCO_09215 or KDHFCO_11355 | -
rxn00953_c0: L-Serine hydro-lyase (adding homocysteine) | L-Serine + Homocysteine <=> H2O + Cystathionine | cytosol | 4.2.1.22, 4.2.1.21 | KDHFCO_02640 or KDHFCO_09210 | -
rxn03380_c0: L-Serine hydro-lyase (adding homocysteine) | L-Serine + Selenohomocysteine <=> H2O + Selenocystathionine | cytosol | 4.2.1.22, 4.2.1.21 | KDHFCO_02640 or KDHFCO_09210 | -
rxn15167_c0: L-serine hydro-lyase (adding homocysteine; L-cystathionine-forming) | L-Serine + Homocysteine <=> H2O + (2R)-2-azaniumyl-4-{[(2R)-2-azaniumyl-2-carboxylatoethyl]sulfanyl}butanoate | cytosol | 4.2.1.22, 4.2.1.21 | KDHFCO_02640 or KDHFCO_09210 | -

Genes: KDHFCO_00490, KDHFCO_09215, KDHFCO_11355, KDHFCO_02640, KDHFCO_09210